# Arginine biosynthesis - Acinetobacter sp. A1-4-2
KEGG pathway acaz00220
Organism: Acinetobacter sp. A1-4-2 (Prokaryotes > Bacteria > other Gammaproteobacteria > Acinetobacter)
The steps and any description are KEGG's general ones. This genome's genes are matched to them by orthology.
Only part of this genome's gene assignments is listed here.
Class: Metabolism > Amino acid metabolism

Arginine biosynthesis, ornithine => arginine (module M00844, complete in this genome):
Step 1: Carbamoyl phosphate + L-Ornithine => L-Citrulline. Carbamoyl phosphate + L-Ornithine <=> Orthophosphate + L-Citrulline (R01398, EC 2.1.3.3). Catalysed by ornithine carbamoyltransferase: argF (ABJ384_06775).
Step 2: L-Citrulline + L-Aspartate => N-(L-Arginino)succinate. ATP + L-Citrulline + L-Aspartate <=> AMP + Diphosphate + N-(L-Arginino)succinate (R01954, EC 6.3.4.5). Catalysed by argininosuccinate synthase: argG (ABJ384_10270).
Step 3: N-(L-Arginino)succinate => L-Arginine + Fumarate. N-(L-Arginino)succinate <=> Fumarate + L-Arginine (R01086, EC 4.3.2.1). Catalysed by argininosuccinate lyase: argH (ABJ384_01090).

Arginine biosynthesis, glutamate => acetylcitrulline => arginine (module M00845, partly present):
Step 1: L-Glutamate => N-Acetyl-L-glutamate. Acetyl-CoA + L-Glutamate <=> CoA + N-Acetyl-L-glutamate (R00259, EC 2.3.1.1). Catalysed by amino-acid N-acetyltransferase: argA (ABJ384_00200).
Step 2: N-Acetyl-L-glutamate => N-Acetyl-L-glutamate 5-phosphate. ATP + N-Acetyl-L-glutamate <=> ADP + N-Acetyl-L-glutamate 5-phosphate (R02649, EC 2.7.2.8). Catalysed by acetylglutamate kinase: argB (ABJ384_11425).
Step 3: N-Acetyl-L-glutamate 5-phosphate => N-Acetyl-L-glutamate 5-semialdehyde. N-Acetyl-L-glutamate 5-semialdehyde + Orthophosphate + NADP+ <=> N-Acetyl-L-glutamate 5-phosphate + NADPH + H+ (R03443, EC 1.2.1.38). Catalysed by N-acetyl-gamma-glutamyl-phosphate reductase: argC (ABJ384_06745).
Step 4: N-Acetyl-L-glutamate 5-semialdehyde => N-Acetylornithine. N-Acetylornithine + 2-Oxoglutarate <=> N-Acetyl-L-glutamate 5-semialdehyde + L-Glutamate (R02283, EC 2.6.1.11). Catalysed by acetylornithine/N-succinyldiaminopimelate aminotransferase: ABJ384_09400.
Step 5: N-Acetylornithine + Carbamoyl phosphate => N-Acetyl-L-citrulline. Reaction R07245.
Step 6: N-Acetyl-L-citrulline => L-Citrulline. Reaction R09107.
Step 7: L-Citrulline + L-Aspartate => N-(L-Arginino)succinate. Reaction R01954 (argG), as in step 2 of module M00844.
Step 8: N-(L-Arginino)succinate => L-Arginine + Fumarate. Reaction R01086 (argH), as in step 3 of module M00844.

Ornithine-ammonia cycle (module M00978, partly present):
Step 1: Ammonia => L-Glutamine. ATP + L-Glutamate + Ammonia <=> ADP + Orthophosphate + L-Glutamine (R00253, EC 6.3.1.2). Catalysed by glutamine synthetase: glnA (ABJ384_04640), glnT (ABJ384_15325).
Step 2: L-Glutamine => Carbamoyl phosphate. 2 ATP + L-Glutamine + HCO3- + H2O <=> 2 ADP + Orthophosphate + L-Glutamate + Carbamoyl phosphate (R00575, EC 6.3.5.5). Catalysed by carbamoyl-phosphate synthase large subunit: carB (ABJ384_04280); carbamoyl-phosphate synthase small subunit: carA (ABJ384_04285).
Step 3: Carbamoyl phosphate => L-Citrulline. Reaction R01398 (argF), as in step 1 of module M00844.
Step 4: L-Citrulline => N-(L-Arginino)succinate. Reaction R01954 (argG), as in step 2 of module M00844.
Step 5: N-(L-Arginino)succinate => L-Arginine. Reaction R01086 (argH), as in step 3 of module M00844.
Step 6: L-Arginine => CO2 + Ammonia. Reaction R13308.

Further reactions:
* L-Glutamate <=> Ammonia. L-Glutamate + NADP+ + H2O <=> 2-Oxoglutarate + Ammonia + NADPH + H+ (R00248, EC 1.4.1.4). Catalysed by glutamate dehydrogenase (NADP+): gdhA (ABJ384_10480).
* L-Glutamine => Ammonia. L-Glutamine + H2O <=> L-Glutamate + Ammonia (R00256, EC 6.3.5.5). Catalysed by carbamoyl-phosphate synthase large subunit: carB; carbamoyl-phosphate synthase small subunit: carA.
* Urea-1-carboxylate => CO2. Urea-1-carboxylate + H2O <=> 2 CO2 + 2 Ammonia (R00005, EC 3.5.1.54). Catalysed by allophanate hydrolase: atzF (ABJ384_15475).
* 2-Oxoglutarate => L-Glutamate. L-Alanine + 2-Oxoglutarate <=> Pyruvate + L-Glutamate (R00258, EC 2.6.1.2). Catalysed by alanine-synthesizing transaminase: ABJ384_05515.

Modules complete in this genome:
* Arginine biosynthesis, ornithine => arginine (M00844)
